Pathway: Metabolic pathways - Moraxella cuniculi (part 5 of 6)
KEGG pathway mcun01100
Organism: Moraxella cuniculi (Prokaryotes > Bacteria > other Gammaproteobacteria > Moraxella)
Genes are placed on KEGG's reference pathway by orthology. The organism may not use every step.

Further reactions
- Tetrahydrofolate <=> 10-Formyltetrahydrofolate. L-Methionyl-tRNA + 10-Formyltetrahydrofolate <=> Tetrahydrofolate + N-Formylmethionyl-tRNA (R03940, EC 2.1.2.9). Catalysed by methionyl-tRNA formyltransferase: fmt (NCTC10297_00513).
- Tetrahydrofolate <=> 5,10-Methenyltetrahydrofolate. 5'-Phosphoribosylglycinamide + 5,10-Methenyltetrahydrofolate + H2O <=> 5'-Phosphoribosyl-N-formylglycinamide + Tetrahydrofolate (R04326, EC 2.1.2.2). Catalysed by phosphoribosylglycinamide formyltransferase 1: purN.
- Folate <=> Tetrahydrofolate. Tetrahydrofolate + 2 NADP+ <=> Folate + 2 NADPH + 2 H+ (R00940, EC 1.5.1.3). Catalysed by dihydrofolate reductase: folA.
- Dihydrofolate <=> Folate. Dihydrofolate + NADP+ <=> Folate + NADPH + H+ (R02236, EC 1.5.1.3). Catalysed by dihydrofolate reductase: folA.
- Thiosulfate <=> Sulfite. Thiosulfate + Cyanide ion <=> Sulfite + Thiocyanate (R01931, EC 2.8.1.1). Catalysed by thiosulfate sulfurtransferase: NCTC10297_01906.
- P1,P4-Bis(5'-adenosyl)tetraphosphate <=> ADP. P1,P4-Bis(5'-adenosyl)tetraphosphate + H2O <=> 2 ADP (R00125, EC 3.6.1.41). Catalysed by bis(5'-nucleosyl)-tetraphosphatase (symmetrical): apaH (NCTC10297_01526).
- Adenosine <=> Adenine. Adenosine + Orthophosphate <=> Adenine + alpha-D-Ribose 1-phosphate (R01561, EC 2.4.2.1). Catalysed by purine-nucleoside/S-methyl-5'-thioadenosine phosphorylase / adenosine deaminase: yfiH.
- ATP <=> AMP. ATP + H2O <=> AMP + Diphosphate (R00087, EC 3.6.1.9). Catalysed by nucleoside triphosphate diphosphatase: mazG.
- 3',5'-Cyclic AMP <=> AMP. 3',5'-Cyclic AMP + H2O <=> AMP (R00191, EC 3.1.4.53). Catalysed by 3',5'-cyclic-AMP phosphodiesterase: cpdA (NCTC10297_00058).
- dADP <=> dAMP. ATP + dAMP <=> ADP + dADP (R01547, EC 2.7.4.3). Catalysed by adenylate kinase: adk.
- dAMP <=> Deoxyadenosine. dAMP + H2O <=> Deoxyadenosine + Orthophosphate (R02088, EC 3.1.3.5). Catalysed by 5'-nucleotidase: NCTC10297_00023.
- Cob(I)yrinate a,c diamide <=> Adenosyl cobyrinate a,c diamide. Cob(I)yrinate a,c diamide + ATP <=> Adenosyl cobyrinate a,c diamide + Triphosphate (R05220, EC 2.5.1.17). Catalysed by cob(I)alamin adenosyltransferase: yvqK.
- IMP <=> Hypoxanthine. IMP + Diphosphate <=> Hypoxanthine + 5-Phospho-alpha-D-ribose 1-diphosphate (R01132, EC 2.4.2.8). Catalysed by hypoxanthine phosphoribosyltransferase: hpt.
- Dimethylallyl diphosphate <=> tRNA containing 6-isopentenyladenosine. Dimethylallyl diphosphate + tRNA adenine <=> Diphosphate + tRNA containing 6-isopentenyladenosine (R01122, EC 2.5.1.75). Catalysed by tRNA dimethylallyltransferase: miaA (NCTC10297_01739).
- 3-Methyl-2-oxobutanoic acid <=> L-Valine. L-Valine + Pyruvate <=> 3-Methyl-2-oxobutanoic acid + L-Alanine (R01215, EC 2.6.1.66). Catalysed by alanine-synthesizing transaminase: aspC.
- D-Fructose 1-phosphate <=> Glycerone phosphate. D-Fructose 1-phosphate <=> Glycerone phosphate + D-Glyceraldehyde (R02568, EC 4.1.2.13). Catalysed by fructose-bisphosphate aldolase, class II: fda.
- D-Fructose 1-phosphate <=> D-Fructose 1,6-bisphosphate. ATP + D-Fructose 1-phosphate <=> ADP + D-Fructose 1,6-bisphosphate (R13203, EC 2.7.1.56). Catalysed by 1-phosphofructokinase: lacC (NCTC10297_01622).
- D-Fructose <=> D-Fructose 1-phosphate. Protein N(pi)-phospho-L-histidine + D-Fructose <=> Protein histidine + D-Fructose 1-phosphate (R03232, EC 2.7.1.202). Catalysed by fructose PTS system EIIBC or EIIC component: fruA (NCTC10297_01621).
- CTP <=> CMP. CTP + H2O <=> CMP + Diphosphate (R00515, EC 3.6.1.9, 3.6.1.-). Catalysed by nucleoside triphosphate diphosphatase: mazG; nucleoside triphosphate pyrophosphatase: yhdE (NCTC10297_00178).
- CMP <=> Cytidine. CMP + H2O <=> Cytidine + Orthophosphate (R00511, EC 3.1.3.5). Catalysed by 5'-nucleotidase: NCTC10297_00023.
- CDP <=> CMP. ATP + CMP <=> ADP + CDP (R00512, EC 2.7.4.25). Catalysed by CMP/dCMP kinase: cmk (NCTC10297_01436).
- dCTP <=> dUTP. dCTP + H2O <=> dUTP + Ammonia (R02325, EC 3.5.4.13). Catalysed by dCTP deaminase: dcd (NCTC10297_01810).
- dUDP <=> dUMP. ATP + dUMP <=> ADP + dUDP (R02098, EC 2.7.4.9). Catalysed by dTMP kinase: tmk.
- L-Serine <=> Dehydroalanine. L-Serine <=> Dehydroalanine + H2O (R00590, EC 4.3.1.17). Catalysed by L-serine dehydratase: sdaA.
- L-Serine <=> 5,10-Methylenetetrahydromethanopterin. L-Serine + 5,6,7,8-Tetrahydromethanopterin <=> 5,10-Methylenetetrahydromethanopterin + Glycine + H2O (R09099, EC 2.1.2.1). Catalysed by glycine hydroxymethyltransferase: glyA2.
- N-Acetyl-D-glucosamine <=> N-Acetyl-alpha-D-glucosamine 1-phosphate. N-Acetyl-D-glucosamine + ATP <=> N-Acetyl-alpha-D-glucosamine 1-phosphate + ADP (R08968, EC 2.7.1.162, 2.7.1.-). Catalysed by N-acetylmuramate 1-kinase: NCTC10297_01400.
- Chitobiose <=> N-Acetyl-D-glucosamine. Chitobiose + H2O <=> 2 N-Acetyl-D-glucosamine (R00022, EC 3.2.1.52). Catalysed by beta-N-acetylhexosaminidase: nagZ (NCTC10297_00827).
- Uroporphyrinogen I <=> Coproporphyrinogen I. Uroporphyrinogen I <=> Coproporphyrinogen I + 4 CO2 (R04972, EC 4.1.1.37). Catalysed by uroporphyrinogen decarboxylase: hemE.
- Hydroxyproline <=> L-1-Pyrroline-3-hydroxy-5-carboxylate. Hydroxyproline + NAD+ <=> L-1-Pyrroline-3-hydroxy-5-carboxylate + NADH + H+ (R03291, EC 1.5.1.2). Catalysed by pyrroline-5-carboxylate reductase: proC.
- Hydroxyproline <=> L-1-Pyrroline-3-hydroxy-5-carboxylate. Hydroxyproline + NADP+ <=> L-1-Pyrroline-3-hydroxy-5-carboxylate + NADPH + H+ (R03293, EC 1.5.1.2). Catalysed by pyrroline-5-carboxylate reductase: proC.
- UMP <=> UTP. UTP + H2O <=> UMP + Diphosphate (R00662, EC 3.6.1.9, 3.6.1.-). Catalysed by nucleoside triphosphate diphosphatase: mazG; nucleoside triphosphate pyrophosphatase: yhdE.
- UMP <=> Uridine. UMP + H2O <=> Uridine + Orthophosphate (R00963, EC 3.1.3.5). Catalysed by 5'-nucleotidase: NCTC10297_00023.
- UMP <=> Uracil. UMP + Diphosphate <=> Uracil + 5-Phospho-alpha-D-ribose 1-diphosphate (R00966, EC 2.4.2.9). Catalysed by uracil phosphoribosyltransferase: upp (NCTC10297_00694).
- Thiamin diphosphate <=> Thiamin monophosphate. Thiamin diphosphate + H2O <=> Thiamin monophosphate + Orthophosphate (R00615, EC 3.6.1.-). Catalysed by ribosome biogenesis GTPase / thiamine phosphate phosphatase: rsgA.
- Thiamin diphosphate <=> Thiamin triphosphate. Thiamin diphosphate + ADP <=> Thiamin triphosphate + AMP (R11319, EC 2.7.4.3). Catalysed by adenylate kinase: adk.
- Inositol 1-phosphate <=> myo-Inositol. Inositol 1-phosphate + H2O <=> myo-Inositol + Orthophosphate (R01185, EC 3.1.3.25). Catalysed by myo-inositol-1(or 4)-monophosphatase: suhB.
- Menaquinone <=> Menaquinol. Menaquinone + H+ + NADH <=> Menaquinol + NAD+ (R02964, EC 1.6.5.2). Catalysed by NAD(P)H dehydrogenase (quinone): wrbA_1 (NCTC10297_01440), wrbA_2 (NCTC10297_01990).
- 2-Polyprenyl-6-methoxyphenol <=> 2-Polyprenyl-6-methoxy-1,4-benzoquinone. 2-Polyprenyl-6-methoxyphenol + Oxygen <=> 2-Polyprenyl-6-methoxy-1,4-benzoquinone + H2O (R08773, EC 1.14.13.-). Catalysed by 2-octaprenyl-6-methoxyphenol hydroxylase: ubiH_1.
- 2-Polyprenyl-6-methoxy-1,4-benzoquinone <=> 2-Polyprenyl-3-methyl-6-methoxy-1,4-benzoquinone. 2-Polyprenyl-6-methoxy-1,4-benzoquinone + S-Adenosyl-L-methionine <=> 2-Polyprenyl-3-methyl-6-methoxy-1,4-benzoquinone + S-Adenosyl-L-homocysteine (R08774). Catalysed by demethylmenaquinone methyltransferase / 2-methoxy-6-polyprenyl-1,4-benzoquinol methylase: ubiE.
- Links Ubiquinol and Ubiquinone. 2 Ubiquinol + Oxygen + 4 H+ <=> 2 Ubiquinone + 2 H2O + 4 H+ (R11325, EC 7.1.1.7). Catalysed by cytochrome bd ubiquinol oxidase subunit I: cydA (NCTC10297_01099); cytochrome bd ubiquinol oxidase subunit II: cydB (NCTC10297_01100).
- Carboxynorspermidine <=> Norspermidine. Carboxynorspermidine <=> Norspermidine + CO2 (R09082, EC 4.1.1.96). Catalysed by carboxynorspermidine decarboxylase: NCTC10297_01743.
- meso-2,6-Diaminoheptanedioate <=> UDP-N-acetylmuramoyl-L-alanyl-gamma-D-glutamyl-meso-2,6-diaminopimelate. ATP + UDP-N-acetylmuramoyl-L-alanyl-D-glutamate + meso-2,6-Diaminoheptanedioate <=> ADP + Orthophosphate + UDP-N-acetylmuramoyl-L-alanyl-gamma-D-glutamyl-meso-2,6-diaminopimelate (R02788, EC 6.3.2.13). Catalysed by UDP-N-acetylmuramoyl-L-alanyl-D-glutamate--2,6-diaminopimelate ligase: murE (NCTC10297_00637).
- UDP-N-acetylmuramoyl-L-alanyl-gamma-D-glutamyl-meso-2,6-diaminopimelate <=> UDP-N-acetylmuramoyl-L-alanyl-D-glutamyl-6-carboxy-L-lysyl-D-alanyl-D-alanine. ATP + UDP-N-acetylmuramoyl-L-alanyl-gamma-D-glutamyl-meso-2,6-diaminopimelate + D-Alanyl-D-alanine <=> ADP + Orthophosphate + UDP-N-acetylmuramoyl-L-alanyl-D-glutamyl-6-carboxy-L-lysyl-D-alanyl-D-alanine (R04617, EC 6.3.2.10). Catalysed by UDP-N-acetylmuramoyl-tripeptide--D-alanyl-D-alanine ligase: murF (NCTC10297_00638).
- UDP-N-acetylmuramoyl-L-alanyl-D-glutamyl-6-carboxy-L-lysyl-D-alanyl-D-alanine <=> Undecaprenyl-diphospho-N-acetylmuramoyl-L-alanyl-D-glutamyl-meso-2,6-diaminopimeloyl-D-alanyl-D-alanine. UDP-N-acetylmuramoyl-L-alanyl-D-glutamyl-6-carboxy-L-lysyl-D-alanyl-D-alanine + di-trans,poly-cis-Undecaprenyl phosphate <=> UMP + Undecaprenyl-diphospho-N-acetylmuramoyl-L-alanyl-D-glutamyl-meso-2,6-diaminopimeloyl-D-alanyl-D-alanine (R05630, EC 2.7.8.13). Catalysed by phospho-N-acetylmuramoyl-pentapeptide-transferase: mraY (NCTC10297_00639).
- Undecaprenyl-diphospho-N-acetylmuramoyl-L-alanyl-D-glutamyl-meso-2,6-diaminopimeloyl-D-alanyl-D-alanine <=> Undecaprenyl-diphospho-N-acetylmuramoyl-(N-acetylglucosamine)-L-alanyl-D-glutamyl-meso-2,6-diaminopimeloyl-D-alanyl-D-alanine. Undecaprenyl-diphospho-N-acetylmuramoyl-L-alanyl-D-glutamyl-meso-2,6-diaminopimeloyl-D-alanyl-D-alanine + UDP-N-acetyl-alpha-D-glucosamine <=> Undecaprenyl-diphospho-N-acetylmuramoyl-(N-acetylglucosamine)-L-alanyl-D-glutamyl-meso-2,6-diaminopimeloyl-D-alanyl-D-alanine + UDP (R05032, EC 2.4.1.227). Catalysed by UDP-N-acetylglucosamine--N-acetylmuramyl-(pentapeptide) pyrophosphoryl-undecaprenol N-acetylglucosamine transferase: murG (NCTC10297_00841).
- UDP-glucose <=> D-Glucose 1-phosphate. UDP-glucose + H2O <=> UMP + D-Glucose 1-phosphate (R00287, EC 3.6.1.9). Catalysed by nucleoside triphosphate diphosphatase: mazG.
- O-Succinyl-L-homoserine <=> L-Homocysteine. O-Succinyl-L-homoserine + Hydrogen sulfide <=> L-Homocysteine + Succinate (R01288, EC 2.5.1.-). Catalysed by O-succinylhomoserine sulfhydrylase: metZ (NCTC10297_01749).
- 3-Hydroxyanthranilate <=> Cinnavalininate. 2 3-Hydroxyanthranilate + 4 Oxygen <=> Cinnavalininate + 2 Superoxide + 2 Hydrogen peroxide + 2 H+ (R02670, EC 1.11.1.6). Catalysed by catalase: katA (NCTC10297_01961).
- Nicotinate D-ribonucleotide <=> Nicotinate. Nicotinate D-ribonucleotide + Diphosphate + ADP + Orthophosphate <=> Nicotinate + 5-Phospho-alpha-D-ribose 1-diphosphate + ATP + H2O + H+ (R01724, EC 6.3.4.21). Catalysed by nicotinate phosphoribosyltransferase: pncB2 (NCTC10297_01588).
- Nicotinate <=> Nicotinamide. Nicotinamide + H2O <=> Nicotinate + Ammonia (R01268, EC 3.5.1.19). Catalysed by nicotinamidase/pyrazinamidase: yecD_2 (NCTC10297_01763).
- Nicotinate D-ribonucleotide <=> Deamino-NAD+. Deamino-NAD+ + H2O <=> AMP + Nicotinate D-ribonucleotide (R03004, EC 3.6.1.22, 3.6.1.9). Catalysed by NAD+ diphosphatase: nudC (NCTC10297_01579); nucleoside triphosphate diphosphatase: mazG.
- Nicotinate D-ribonucleotide <=> Nicotinate D-ribonucleoside. Nicotinate D-ribonucleotide + H2O <=> Nicotinate D-ribonucleoside + Orthophosphate (R03346, EC 3.1.3.5). Catalysed by 5'-nucleotidase: NCTC10297_00023.
- NAD+ <=> NADP+. ATP + NAD+ <=> ADP + NADP+ (R00104, EC 2.7.1.23). Catalysed by NAD+ kinase: ppnK (NCTC10297_01675).
- NAD+ <=> NADP+. NADPH + NAD+ <=> NADP+ + NADH (R00112, EC 1.6.1.1). Catalysed by NAD(P) transhydrogenase: sthA (NCTC10297_01160).
- dGDP <=> dGMP. ATP + dGMP <=> ADP + dGDP (R02090, EC 2.7.4.8). Catalysed by guanylate kinase: gmk.
- dCDP <=> dCMP. ATP + dCMP <=> ADP + dCDP (R01665, EC 2.7.4.25). Catalysed by CMP/dCMP kinase: cmk.
- L-Alanine <=> D-Alanine (R00401, EC 5.1.1.1). Catalysed by alanine racemase: dadX (NCTC10297_01530).
- Indole <=> L-Tryptophan. L-Serine + Indole <=> L-Tryptophan + H2O (R00674, EC 4.2.1.20). Catalysed by tryptophan synthase alpha chain: trpA; tryptophan synthase beta chain: trpB.
- Pyridoxal phosphate <=> Pyridoxamine phosphate. Pyridoxamine phosphate + H2O + Oxygen <=> Pyridoxal phosphate + Ammonia + Hydrogen peroxide (R00277, EC 1.4.3.5). Catalysed by pyridoxamine 5'-phosphate oxidase: pdxH.
- O-Phospho-L-serine <=> L-Cysteine. O-Phospho-L-serine + Hydrogen sulfide <=> L-Cysteine + Orthophosphate (R07274, EC 2.5.1.47). Catalysed by cysteine synthase: cysK.
- dTTP <=> dTMP. dTTP + H2O <=> dTMP + Diphosphate (R11323, EC 3.6.1.9, 3.6.1.-). Catalysed by nucleoside triphosphate diphosphatase: mazG; nucleoside triphosphate pyrophosphatase: yhdE.
- Thymidine <=> dTMP. dTMP + H2O <=> Thymidine + Orthophosphate (R01569, EC 3.1.3.5). Catalysed by 5'-nucleotidase: NCTC10297_00023.
- 7,8-Diaminononanoate <=> 8-Amino-7-(carboxyamino)nonanoate. 7,8-Diaminononanoate + CO2 <=> 8-Amino-7-(carboxyamino)nonanoate (R12933, EC 6.3.3.3). Catalysed by dethiobiotin synthetase: bioD1.
- 3-Hydroxypimeloyl-CoA <=> 3-Oxopimeloyl-CoA. 3-Hydroxypimeloyl-CoA + NAD+ <=> 3-Oxopimeloyl-CoA + NADH + H+ (R05305, EC 1.1.1.35). Catalysed by 3-hydroxyacyl-CoA dehydrogenase / enoyl-CoA hydratase / 3-hydroxybutyryl-CoA epimerase / enoyl-CoA isomerase: fadB.
- 3-Oxopimeloyl-CoA <=> Glutaryl-CoA. 3-Oxopimeloyl-CoA + CoA <=> Glutaryl-CoA + Acetyl-CoA (R05586, EC 2.3.1.16). Catalysed by acetyl-CoA acyltransferase: fadA.
- Biotin <=> Biotinyl-5'-AMP. ATP + Biotin <=> Diphosphate + Biotinyl-5'-AMP (R01074, EC 6.3.4.15). Catalysed by BirA family transcriptional regulator, biotin operon repressor / biotin---[acetyl-CoA-carboxylase] ligase: birA (NCTC10297_00831).
- Biotinyl-5'-AMP <=> Holo-[carboxylase]. Biotinyl-5'-AMP + Apo-[carboxylase] <=> AMP + Holo-[carboxylase] (R05145, EC 6.3.4.15). Catalysed by BirA family transcriptional regulator, biotin operon repressor / biotin---[acetyl-CoA-carboxylase] ligase: birA.
- HCO3- <=> CO2. HCO3- + H+ <=> CO2 + H2O (R10092, EC 4.2.1.1). Catalysed by carbonic anhydrase: NCTC10297_00731.
- 7,8-Dihydrobiopterin <=> Biopterin. 7,8-Dihydrobiopterin + NADP+ <=> Biopterin + NADPH + H+ (R12644, EC 1.5.1.33). Catalysed by pteridine reductase: fabG_2 (NCTC10297_00961).
- Tetrahydrobiopterin <=> Biopterin. Tetrahydrobiopterin + 2 NADP+ <=> Biopterin + 2 NADPH + 2 H+ (R01812, EC 1.5.1.33). Catalysed by pteridine reductase: fabG_2.
- 4a-Hydroxytetrahydrobiopterin <=> Dihydrobiopterin. 4a-Hydroxytetrahydrobiopterin <=> Dihydrobiopterin + H2O (R04734, EC 4.2.1.96). Catalysed by 4a-hydroxytetrahydrobiopterin dehydratase: phhB (NCTC10297_00263).
- Tetrahydrobiopterin <=> 7,8-Dihydrobiopterin. Tetrahydrobiopterin + NADP+ <=> 7,8-Dihydrobiopterin + NADPH + H+ (R11765, EC 1.5.1.3, 1.5.1.33). Catalysed by dihydrofolate reductase: folA; pteridine reductase: fabG_2.
- O-Acetyl-L-serine <=> S-Sulfo-L-cysteine. O-Acetyl-L-serine + Thiosulfate <=> S-Sulfo-L-cysteine + Acetate (R03132, EC 2.5.1.144). Catalysed by S-sulfo-L-cysteine synthase (O-acetyl-L-serine-dependent): cysM (NCTC10297_00621).
- L-2,4-Diaminobutanoate <=> 1,3-Diaminopropane. L-2,4-Diaminobutanoate <=> 1,3-Diaminopropane + CO2 (R07650, EC 4.1.1.86). Catalysed by L-2,4-diaminobutyrate decarboxylase: ddc (NCTC10297_00065).
- Propanoate <=> Propanoyl phosphate. ATP + Propanoate <=> ADP + Propanoyl phosphate (R01353, EC 2.7.2.1). Catalysed by acetate kinase: ackA.
- myo-Inositol 4-phosphate <=> myo-Inositol. myo-Inositol 4-phosphate + H2O <=> myo-Inositol + Orthophosphate (R01186, EC 3.1.3.25). Catalysed by myo-inositol-1(or 4)-monophosphatase: suhB.
- Carboxyspermidine <=> Spermidine. Carboxyspermidine <=> Spermidine + CO2 (R09081, EC 4.1.1.96). Catalysed by carboxynorspermidine decarboxylase: NCTC10297_01743.
- L-Glutamate 5-semialdehyde <=> L-Glutamate. L-Glutamate 5-semialdehyde + NAD+ + H2O <=> L-Glutamate + NADH + H+ (R00245, EC 1.2.1.88). Catalysed by RHH-type transcriptional regulator, proline utilization regulon repressor / proline dehydrogenase / delta 1-pyrroline-5-carboxylate dehydrogenase: putA.
- sn-Glycerol 3-phosphate <=> Glycerone phosphate. sn-Glycerol 3-phosphate + NAD+ <=> Glycerone phosphate + NADH + H+ (R00842, EC 1.1.1.94). Catalysed by glycerol-3-phosphate dehydrogenase (NAD(P)+): gpsA (NCTC10297_01549).
- sn-Glycerol 3-phosphate <=> Glycerone phosphate. sn-Glycerol 3-phosphate + NADP+ <=> Glycerone phosphate + NADPH + H+ (R00844, EC 1.1.1.94). Catalysed by glycerol-3-phosphate dehydrogenase (NAD(P)+): gpsA.
- 1-Organyl-2-lyso-sn-glycero-3-phosphocholine <=> 1-Radyl-2-acyl-sn-glycero-3-phosphocholine. 1-Radyl-2-acyl-sn-glycero-3-phosphocholine + H2O <=> 1-Organyl-2-lyso-sn-glycero-3-phosphocholine + Carboxylate (R07387, EC 3.1.1.4). Catalysed by phospholipase A1/A2: NCTC10297_00997.
- 1,2-Diacyl-sn-glycerol <=> Phosphatidate. ATP + 1,2-Diacyl-sn-glycerol <=> ADP + Phosphatidate (R02240, EC 2.7.1.107). Catalysed by diacylglycerol kinase (ATP): dgkA (NCTC10297_01762).
- CDP-diacylglycerol <=> Phosphatidylglycerophosphate. CDP-diacylglycerol + sn-Glycerol 3-phosphate <=> CMP + Phosphatidylglycerophosphate (R01801, EC 2.7.8.5). Catalysed by CDP-diacylglycerol---glycerol-3-phosphate 3-phosphatidyltransferase: pgsA (NCTC10297_00238).
- Phosphatidylglycerophosphate <=> Phosphatidylglycerol. Phosphatidylglycerophosphate + H2O <=> Phosphatidylglycerol + Orthophosphate (R02029, EC 3.1.3.27). Catalysed by phosphatidylglycerophosphatase A: pgpA (NCTC10297_00355).
- Cardiolipin <=> Phosphatidylglycerol. Phosphatidylglycerol + Phosphatidylethanolamine <=> Cardiolipin + Ethanolamine (R11062, EC 2.7.8.-). Catalysed by cardiolipin synthase C: ybhO (NCTC10297_01257).
- D-Glucose 6-phosphate <=> D-Fructose 6-phosphate (R00771, EC 5.3.1.9). Catalysed by glucose-6-phosphate isomerase: pgi.
- Cys-Gly <=> Glycine + L-Cysteine. Cys-Gly + H2O <=> L-Cysteine + Glycine (R00899, EC 3.4.11.1, 3.4.11.2, 3.4.13.-). Catalysed by leucyl aminopeptidase: pepA (NCTC10297_00368); aminopeptidase N: pepN (NCTC10297_01005); dipeptidase D: pepD (NCTC10297_00291).
- Glutathione <=> R-S-Glutathione. RX + Glutathione <=> Halide + R-S-Glutathione (R03522, EC 2.5.1.18). Catalysed by glutathione S-transferase: NCTC10297_01280.
- R-S-Cysteinylglycine <=> S-Substituted L-cysteine. R-S-Cysteinylglycine + H2O <=> S-Substituted L-cysteine + Glycine (R04951, EC 3.4.11.1, 3.4.11.2, 3.4.13.-). Catalysed by leucyl aminopeptidase: pepA; aminopeptidase N: pepN; dipeptidase D: pepD.
- Glutathione disulfide <=> Glutathione. 2 Glutathione + NADP+ <=> Glutathione disulfide + NADPH + H+ (R00115, EC 1.8.1.7). Catalysed by glutathione reductase (NADPH): gor (NCTC10297_00822).
- Nitroalkane <=> Nitrite. Ethylnitronate + Oxygen + Reduced FMN <=> Acetaldehyde + Nitrite + FMN + H2O (R00025, EC 1.13.12.16). Catalysed by nitronate monooxygenase: NCTC10297_00977.
- L-Asparagine <=> L-Aspartate. L-Asparagine + H2O <=> L-Aspartate + Ammonia (R00485, EC 3.5.1.1). Catalysed by L-asparaginase: ansA (NCTC10297_01659).
- ITP <=> IMP. ITP + H2O <=> IMP + Diphosphate (R00720, EC 3.6.1.66). Catalysed by XTP/dITP diphosphohydrolase: rdgB; nucleoside triphosphate diphosphatase: mazG.
- ITP <=> IDP. ATP + IDP <=> ADP + ITP (R00722, EC 2.7.4.6). Catalysed by nucleoside-diphosphate kinase: ndk.
- Acyl-[acyl-carrier protein] <=> trans-2,3-Dehydroacyl-[acyl-carrier protein]. Acyl-[acyl-carrier protein] + NADP+ <=> trans-2,3-Dehydroacyl-[acyl-carrier protein] + NADPH + H+ (R01404, EC 1.3.1.10). Catalysed by enoyl-[acyl-carrier protein] reductase I: fabI.
- Cob(I)alamin <=> Cobamide coenzyme. ATP + Cob(I)alamin <=> Triphosphate + Cobamide coenzyme (R01492, EC 2.5.1.17). Catalysed by cob(I)alamin adenosyltransferase: yvqK.
- Deoxycytidine <=> dCMP. dCMP + H2O <=> Deoxycytidine + Orthophosphate (R01664, EC 3.1.3.5). Catalysed by 5'-nucleotidase: NCTC10297_00023.
- Pyridoxal <=> Pyridoxamine. Pyridoxamine + H2O + Oxygen <=> Pyridoxal + Ammonia + Hydrogen peroxide (R01710, EC 1.4.3.5). Catalysed by pyridoxamine 5'-phosphate oxidase: pdxH.
- Pyridoxal <=> Pyridoxine. Pyridoxine + Oxygen <=> Pyridoxal + Hydrogen peroxide (R01711, EC 1.4.3.5). Catalysed by pyridoxamine 5'-phosphate oxidase: pdxH.
- (R)-S-Lactoylglutathione <=> (R)-Lactate. (R)-S-Lactoylglutathione + H2O <=> Glutathione + (R)-Lactate (R01736, EC 3.1.2.6). Catalysed by hydroxyacylglutathione hydrolase: gloB (NCTC10297_01477).
- O-Acetyl-L-homoserine <=> L-Homoserine. Acetyl-CoA + L-Homoserine <=> CoA + O-Acetyl-L-homoserine (R01776, EC 2.3.1.31). Catalysed by homoserine O-acetyltransferase/O-succinyltransferase: metX.
- Arachidonate <=> Phosphatidylcholine. Phosphatidylcholine + H2O <=> 1-Acyl-sn-glycero-3-phosphocholine + Arachidonate (R01317, EC 3.1.1.4). Catalysed by phospholipase A1/A2: NCTC10297_00997.
- Nicotinamide-beta-riboside <=> Nicotinamide D-ribonucleotide. Nicotinamide D-ribonucleotide + H2O <=> Nicotinamide-beta-riboside + Orthophosphate (R02323, EC 3.1.3.5). Catalysed by 5'-nucleotidase: NCTC10297_00023.
- Nicotinamide D-ribonucleotide <=> NAD+. NAD+ + H2O <=> AMP + Nicotinamide D-ribonucleotide (R00103, EC 3.6.1.22, 3.6.1.9). Catalysed by NAD+ diphosphatase: nudC; nucleoside triphosphate diphosphatase: mazG.
- Nicotinamide D-ribonucleotide <=> NAD+. ATP + Nicotinamide D-ribonucleotide <=> Diphosphate + NAD+ (R00137, EC 2.7.7.1, 2.7.7.18). Catalysed by nicotinate-nucleotide adenylyltransferase: nadD; HTH-type transcriptional regulator, transcriptional repressor of NAD biosynthesis genes: nadR; bifunctional NMN adenylyltransferase/nudix hydrolase: NCTC10297_00247.
- Nicotinamide-beta-riboside <=> Nicotinamide D-ribonucleotide. ATP + Nicotinamide-beta-riboside <=> ADP + Nicotinamide D-ribonucleotide (R02324, EC 2.7.1.22). Catalysed by HTH-type transcriptional regulator, transcriptional repressor of NAD biosynthesis genes: nadR.
- Deoxyuridine <=> dUMP. dUMP + H2O <=> Deoxyuridine + Orthophosphate (R02102, EC 3.1.3.5). Catalysed by 5'-nucleotidase: NCTC10297_00023.
- (R)-S-Lactoylglutathione <=> Methylglyoxal. (R)-S-Lactoylglutathione <=> Glutathione + Methylglyoxal (R02530, EC 4.4.1.5). Catalysed by lactoylglutathione lyase: gloA (NCTC10297_00732).
- beta-D-Fructose 6-phosphate <=> alpha-D-Glucose 6-phosphate. alpha-D-Glucose 6-phosphate <=> beta-D-Fructose 6-phosphate (R02740, EC 5.3.1.9). Catalysed by glucose-6-phosphate isomerase: pgi.
- 3-Oxoacyl-[acyl-carrier protein] <=> (3R)-3-Hydroxyacyl-[acyl-carrier protein]. (3R)-3-Hydroxyacyl-[acyl-carrier protein] + NADP+ <=> 3-Oxoacyl-[acyl-carrier protein] + NADPH + H+ (R02767, EC 1.1.1.100). Catalysed by 3-oxoacyl-[acyl-carrier protein] reductase: fabG_1, fabG_3.
- (3R)-3-Hydroxyacyl-[acyl-carrier protein] <=> trans-2,3-Dehydroacyl-[acyl-carrier protein]. (3R)-3-Hydroxyacyl-[acyl-carrier protein] <=> trans-2,3-Dehydroacyl-[acyl-carrier protein] + H2O (R10208, EC 4.2.1.59). Catalysed by 3-hydroxyacyl-[acyl-carrier-protein] dehydratase: fabZ.
- UDP-N-acetylmuramoyl-L-alanine <=> UDP-N-acetylmuramoyl-L-alanyl-D-glutamate. ATP + UDP-N-acetylmuramoyl-L-alanine + D-Glutamate <=> ADP + Orthophosphate + UDP-N-acetylmuramoyl-L-alanyl-D-glutamate (R02783, EC 6.3.2.9). Catalysed by UDP-N-acetylmuramoylalanine--D-glutamate ligase: murD (NCTC10297_00106).
- UDP-N-acetylmuramoyl-L-alanyl-gamma-D-glutamyl-L-lysine <=> UDPMurNAc(oyl-L-Ala-D-gamma-Glu-L-Lys-D-Ala-D-Ala). ATP + UDP-N-acetylmuramoyl-L-alanyl-gamma-D-glutamyl-L-lysine + D-Alanyl-D-alanine <=> ADP + Orthophosphate + UDPMurNAc(oyl-L-Ala-D-gamma-Glu-L-Lys-D-Ala-D-Ala) (R04573, EC 6.3.2.10). Catalysed by UDP-N-acetylmuramoyl-tripeptide--D-alanyl-D-alanine ligase: murF.
- UDPMurNAc(oyl-L-Ala-D-gamma-Glu-L-Lys-D-Ala-D-Ala) <=> MurAc(oyl-L-Ala-D-gamma-Glu-L-Lys-D-Ala-D-Ala)-diphospho-undecaprenol. UDPMurNAc(oyl-L-Ala-D-gamma-Glu-L-Lys-D-Ala-D-Ala) + di-trans,poly-cis-Undecaprenyl phosphate <=> UMP + MurAc(oyl-L-Ala-D-gamma-Glu-L-Lys-D-Ala-D-Ala)-diphospho-undecaprenol (R05629, EC 2.7.8.13). Catalysed by phospho-N-acetylmuramoyl-pentapeptide-transferase: mraY.
- MurAc(oyl-L-Ala-D-gamma-Glu-L-Lys-D-Ala-D-Ala)-diphospho-undecaprenol <=> Undecaprenyl-diphospho-N-acetylmuramoyl-(N-acetylglucosamine)-L-alanyl-gamma-D-glutamyl-L-lysyl-D-alanyl-D-alanine. MurAc(oyl-L-Ala-D-gamma-Glu-L-Lys-D-Ala-D-Ala)-diphospho-undecaprenol + UDP-N-acetyl-alpha-D-glucosamine <=> Undecaprenyl-diphospho-N-acetylmuramoyl-(N-acetylglucosamine)-L-alanyl-gamma-D-glutamyl-L-lysyl-D-alanyl-D-alanine + UDP (R05662, EC 2.4.1.227). Catalysed by UDP-N-acetylglucosamine--N-acetylmuramyl-(pentapeptide) pyrophosphoryl-undecaprenol N-acetylglucosamine transferase: murG.
- XTP <=> Xanthosine 5'-phosphate. XTP + H2O <=> Xanthosine 5'-phosphate + Diphosphate (R02720, EC 3.6.1.66). Catalysed by XTP/dITP diphosphohydrolase: rdgB.
- Pantetheine <=> Pantetheine 4'-phosphate. ATP + Pantetheine <=> ADP + Pantetheine 4'-phosphate (R02971, EC 2.7.1.33). Catalysed by type III pantothenate kinase: coaX.
- UDP-N-acetylmuramoyl-L-alanine <=> UDP-N-acetylmuramate. ATP + UDP-N-acetylmuramate + L-Alanine <=> ADP + Orthophosphate + UDP-N-acetylmuramoyl-L-alanine (R03193, EC 6.3.2.8). Catalysed by UDP-N-acetylmuramate--alanine ligase: murC (NCTC10297_00842).
- Carbamate <=> Carbamoyl phosphate. ATP + Carbamate <=> ADP + Carbamoyl phosphate (R01395, EC 6.3.5.5). Catalysed by carbamoyl-phosphate synthase large subunit: carB; carbamoyl-phosphate synthase small subunit: carA.
- Linoleate <=> Phosphatidylcholine. Phosphatidylcholine + H2O <=> 1-Acyl-sn-glycero-3-phosphocholine + Linoleate (R07064, EC 3.1.1.4). Catalysed by phospholipase A1/A2: NCTC10297_00997.
- Glutaminyl-tRNA <=> L-Glutamine. ATP + L-Glutamine + tRNA(Gln) <=> AMP + Diphosphate + Glutaminyl-tRNA (R03652, EC 6.1.1.18). Catalysed by glutaminyl-tRNA synthetase: glnS (NCTC10297_01326).
- Phylloquinone <=> Phylloquinol. Phylloquinone + NADH + H+ <=> Phylloquinol + NAD+ (R03816, EC 1.6.5.2). Catalysed by NAD(P)H dehydrogenase (quinone): wrbA_1, wrbA_2.
- Glutaminyl-tRNA <=> L-Glutamyl-tRNA(Gln). Glutaminyl-tRNA + L-Glutamate + Orthophosphate + ADP <=> L-Glutamyl-tRNA(Gln) + L-Glutamine + ATP + H2O (R03905, EC 6.3.5.7). Catalysed by aspartyl-tRNA(Asn)/glutamyl-tRNA(Gln) amidotransferase subunit A: gatA (NCTC10297_00180); aspartyl-tRNA(Asn)/glutamyl-tRNA(Gln) amidotransferase subunit B: gatB (NCTC10297_00182); aspartyl-tRNA(Asn)/glutamyl-tRNA(Gln) amidotransferase subunit C: gatC (NCTC10297_00179).
- 3-Hydroxyisovaleryl-CoA <=> 3-Methylcrotonyl-CoA. 3-Hydroxyisovaleryl-CoA <=> 3-Methylcrotonyl-CoA + H2O (R04137, EC 4.2.1.17). Catalysed by 3-hydroxyacyl-CoA dehydrogenase / enoyl-CoA hydratase / 3-hydroxybutyryl-CoA epimerase / enoyl-CoA isomerase: fadB.
- (2S,3S)-3-Hydroxy-2-methylbutanoyl-CoA <=> 2-Methylacetoacetyl-CoA. (2S,3S)-3-Hydroxy-2-methylbutanoyl-CoA + NAD+ <=> 2-Methylacetoacetyl-CoA + NADH + H+ (R04203, EC 1.1.1.35). Catalysed by 3-hydroxyacyl-CoA dehydrogenase / enoyl-CoA hydratase / 3-hydroxybutyryl-CoA epimerase / enoyl-CoA isomerase: fadB.
- (2S,3S)-3-Hydroxy-2-methylbutanoyl-CoA <=> 2-Methylbut-2-enoyl-CoA. (2S,3S)-3-Hydroxy-2-methylbutanoyl-CoA <=> 2-Methylbut-2-enoyl-CoA + H2O (R04204, EC 4.2.1.17). Catalysed by 3-hydroxyacyl-CoA dehydrogenase / enoyl-CoA hydratase / 3-hydroxybutyryl-CoA epimerase / enoyl-CoA isomerase: fadB.
- L-Selenocystathionine <=> Selenohomocysteine. L-Selenocystathionine + H2O <=> Selenohomocysteine + Ammonia + Pyruvate (R04941, EC 4.4.1.13). Catalysed by cysteine-S-conjugate beta-lyase: metC.
- Selenohomocysteine <=> L-Selenomethionine. Selenohomocysteine + 5-Methyltetrahydropteroyltri-L-glutamate <=> L-Selenomethionine + Tetrahydropteroyltri-L-glutamate (R09365, EC 2.1.1.13, 2.1.1.14). Catalysed by 5-methyltetrahydrofolate--homocysteine methyltransferase: metH; 5-methyltetrahydropteroyltriglutamate--homocysteine methyltransferase: metE.
- L-Selenomethionine <=> Selenomethionyl-tRNA(Met). ATP + L-Selenomethionine + tRNA(Met) <=> AMP + Diphosphate + Selenomethionyl-tRNA(Met) (R04773, EC 6.1.1.10). Catalysed by methionyl-tRNA synthetase: metG (NCTC10297_01884).
- L-Allothreonine <=> Glycine. L-Allothreonine <=> Glycine + Acetaldehyde (R06171, EC 4.1.2.48). Catalysed by threonine aldolase: ltaE.
- 1-(1-Alkenyl)-sn-glycero-3-phosphoethanolamine <=> O-1-Alk-1-enyl-2-acyl-sn-glycero-3-phosphoethanolamine. O-1-Alk-1-enyl-2-acyl-sn-glycero-3-phosphoethanolamine + H2O <=> 1-(1-Alkenyl)-sn-glycero-3-phosphoethanolamine + Carboxylate (R07379, EC 3.1.1.4). Catalysed by phospholipase A1/A2: NCTC10297_00997.
- L-Allothreonine <=> L-2-Amino-3-oxobutanoic acid. L-Allothreonine + NADP+ <=> L-2-Amino-3-oxobutanoic acid + NADPH + H+ (R10851, EC 1.1.1.381). Catalysed by 3-hydroxy acid dehydrogenase / malonic semialdehyde reductase: ydfG.
- (S)-2-Aminobutanoate <=> 2-Oxobutanoate. (S)-2-Aminobutanoate + 2-Oxoglutarate <=> 2-Oxobutanoate + L-Glutamate (R10991, EC 2.6.1.42). Catalysed by branched-chain amino acid aminotransferase: ilvE.
- (S)-2-Aminobutanoate <=> gamma-L-Glutamyl-L-2-aminobutyrate. ATP + L-Glutamate + (S)-2-Aminobutanoate <=> ADP + Orthophosphate + gamma-L-Glutamyl-L-2-aminobutyrate (R10993, EC 6.3.2.2). Catalysed by glutamate---cysteine ligase: gshA.
- gamma-L-Glutamyl-L-2-aminobutyrate <=> Ophthalmate. ATP + gamma-L-Glutamyl-L-2-aminobutyrate + Glycine <=> ADP + Orthophosphate + Ophthalmate (R10994, EC 6.3.2.3). Catalysed by glutathione synthase: gshB.
- H. pylori KDO2-lipid IVA <=> Stearoyl-KDO2-lipid IVA. Octadecanoyl-[acyl-carrier protein] + H. pylori KDO2-lipid IVA <=> Stearoyl-KDO2-lipid IVA + Acyl-carrier protein (R12193, EC 2.3.1.-). Catalysed by Kdo2-lipid IVA lauroyltransferase/acyltransferase: htrB_1, htrB_2.
- Acyl-[acyl-carrier protein] + Malonyl-[acyl-carrier protein] <=> 3-Oxoacyl-[acyl-carrier protein] + CO2 + Acyl-carrier protein (R02768, EC 2.3.1.179, 2.3.1.41). Catalysed by 3-oxoacyl-[acyl-carrier-protein] synthase I: fabB; 3-oxoacyl-[acyl-carrier-protein] synthase II: fabF.

Other genes on the map
- NCTC10297_01051: cbb3-type cytochrome c oxidase subunit I [K00404; EC 7.1.1.9]
- NCTC10297_01052: cbb3-type cytochrome c oxidase subunit II [K00405]
- ccoP2 (NCTC10297_01054): Cytochrome c oxidase subunit III [K00406]
- NCTC10297_01053: Cbb3-type cytochrome oxidase, subunit 3 [K00407]
- petA (NCTC10297_01022): Ubiquinol-cytochrome c reductase iron-sulfur subunit [K00411; EC 7.1.1.8]
- petB (NCTC10297_01021): Cytochrome b [K00412]
- petC (NCTC10297_01020): Cytochrome c1 precursor [K00413]
- NCTC10297_01101: Predicted outer membrane lipoprotein [K00424; EC 7.1.1.7]
- NCTC10297_00958: Fatty acid desaturase [K00507; EC 1.14.19.1]
- atpB (NCTC10297_00052): F-ATPase subunit 6 [K02108]
- atpF (NCTC10297_00050): F-type ATPase subunit b [K02109]
- atpE (NCTC10297_00051): Lipid-binding protein [K02110]
- atpA (NCTC10297_00048): ATP synthase subunit alpha [K02111; EC 7.1.2.2, 7.2.2.1]
- atpD (NCTC10297_00045): ATP synthase subunit beta [K02112; EC 7.1.2.2, 7.2.2.1]
- atpH (NCTC10297_00049): F-type ATPase subunit delta [K02113]
- atpC (NCTC10297_00044): F-ATPase epsilon subunit [K02114]
- atpG (NCTC10297_00047): F-ATPase gamma subunit [K02115]
- ftsI (NCTC10297_00636): Peptidoglycan synthase FtsI precursor [K03587; EC 3.4.16.4]
- pbpD (NCTC10297_01595): Penicillin-binding protein 4 precursor [K03814; EC 2.4.99.28]
- mrcB (NCTC10297_01158): Murein polymerase [K05365; EC 2.4.99.28, 3.4.16.4]
